One subsystem of model_Cparapsilosis_Clean (Jeong-Ih-Shin/polymicrobial-otitis-gem), a genome-scale metabolic model of an organism or community that the file does not name: 13 reactions and 21 genes.

1. L-Aspartate => beta-Alanine + CO2, EC 4.1.1.15, 4.1.1.11
   C00049_L-Aspartate → C00099_beta-Alanine + C00011  (cytoplasmic)
   Genes: CPAR2_804600 or CPAR2_213280 or CPAR2_503870

2. 3-Oxopropanoate + CoA + NAD+ <=> Acetyl-CoA + CO2 + NADH + H+, EC 1.2.1.18
   C00222_3-Oxopropanoate + C00010_CoA + C00003_NAD+ ⇌ C00024_Acetyl-CoA + C00004_NADH + C00080_H+ + C00011  (cytoplasmic)
   Genes: CPAR2_500880

3. 3-Aminopropanal + NAD+ + H2O <=> beta-Alanine + NADH + H+, EC 1.2.1.19, 1.2.1.5, 1.2.1.3
   C05665_3-Aminopropanal + C00003_NAD+ + C00001 ⇌ C00004_NADH + C00080_H+ + C00099_beta-Alanine  (cytoplasmic)
   Genes: CPAR2_702980 or CPAR2_203980 or CPAR2_212210 or CPAR2_109500 or CPAR2_108810 or CPAR2_203980

4. 3-Hydroxypropanoate + NAD+ <=> 3-Oxopropanoate + NADH + H+, EC 1.1.1.59
   C01013_3-Hydroxypropanoate + C00003_NAD+ ⇌ C00222_3-Oxopropanoate + C00004_NADH + C00080_H+  (cytoplasmic)
   Genes: CPAR2_601180

5. 3-Oxopropanoate + CoA + NADP+ => Acetyl-CoA + CO2 + NADPH + H+, EC 1.2.1.18
   C00222_3-Oxopropanoate + C00010_CoA + C00006_NADP+ → C00024_Acetyl-CoA + C00005_NADPH + C00080_H+ + C00011  (cytoplasmic)
   Genes: CPAR2_500880

6. beta-Alanine + 2-Oxoglutarate <=> 3-Oxopropanoate + L-Glutamate, EC 2.6.1.19, 2.6.1.55
   C00026_2-Oxoglutarate + C00099_beta-Alanine ⇌ C00222_3-Oxopropanoate + C00025_L-Glutamate  (cytoplasmic)
   Genes: CPAR2_211400 or CPAR2_211040

7. ATP + (R)-Pantoate + beta-Alanine => AMP + Diphosphate + Pantothenate, EC 6.3.2.1
   C00002_ATP + C00522_(R)-Pantoate + C00099_beta-Alanine → C00020_AMP + C00864_Pantothenate + C00013_Diphosphate  (cytoplasmic)
   Genes: CPAR2_801030

8. 3-Hydroxypropanoate + CoA <=> 3-Hydroxypropionyl-CoA + H2O, EC 3.1.2.4
   C01013_3-Hydroxypropanoate + C00010_CoA ⇌ C05668_3-Hydroxypropionyl-CoA + C00001  (cytoplasmic)
   Genes: CPAR2_108690

9. Spermine + Oxygen + H2O => Spermidine + 3-Aminopropanal + Hydrogen peroxide
   C00007_Oxygen + C00001 + C00750_Spermine → C00315_Spermidine + C00027_Hydrogen peroxide + C05665_3-Aminopropanal  (cytoplasmic)

10. Propanoyl-CoA + Oxygen <=> Propenoyl-CoA + Hydrogen peroxide, EC 1.3.3.6
   C00007_Oxygen + C00100_Propanoyl-CoA ⇌ C00027_Hydrogen peroxide + C00894_Propenoyl-CoA  (cytoplasmic)
   Genes: CPAR2_807720 or CPAR2_807710 or CPAR2_807600 or CPAR2_807700

11. 1,3-Diaminopropane + Oxygen + H2O <=> 3-Aminopropanal + Ammonia + Hydrogen peroxide, EC 1.4.3.21, 1.4.3.22
   C00007_Oxygen + C00986_1,3-Diaminopropane + C00001 ⇌ C00014_Ammonia + C00027_Hydrogen peroxide + C05665_3-Aminopropanal  (cytoplasmic)
   Genes: CPAR2_104430 or CPAR2_211650

12. H2O + Oxygen + Spermidine <=> Hydrogen peroxide + Putrescine + 3-Aminopropanal, EC 1.5.3.17
   C00315_Spermidine + C00007_Oxygen + C00001 ⇌ C00027_Hydrogen peroxide + C05665_3-Aminopropanal + C00134_Putrescine  (cytoplasmic)
   Genes: CPAR2_701310

13. 3-Hydroxypropionyl-CoA <=> Propenoyl-CoA + H2O, EC 4.2.1.116, 4.2.1.17
   C05668_3-Hydroxypropionyl-CoA ⇌ C00894_Propenoyl-CoA + C00001  (cytoplasmic)

Subsystem: beta-Alanine metabolism